One subsystem of 645463.57 (emmamglass/PATHGENN), a genome-scale metabolic model of Clostridioides difficile R20291: 27 reactions and 43 genes.
The model file names no subsystems; reactions are grouped by the subsystem or pathway that their identifiers have in BiGG, VMH, KEGG or MetaCyc, so a group may be only a fragment of its pathway.
The model names genes by KEGG entries, such as cdc:CD196_1806. These are probably homologs, not this organism's own genes.

reaction | equation | compartment | EC | gene rule | PMID
L-Cystine L-Cysteine-Lyase (Deaminating) | L-Cystine + H2O <=> Thiocysteine + NH3 + Pyruvate | cytosol | 4.4.1.1, 4.4.1.8 | cdc:CD196_1806 or cdc:CD196_3217 or cdc:CD196_2330 or cdc:CD196_2537 or cdc:CD196_2817 or fpe:Ferpe_0257 or cdc:CD196_2575 | -
3-Mercaptopyruvate:cyanide sulfurtransferase | Mercaptopyruvate + Sulfite <=> Pyruvate + H2S2O3 | cytosol | 2.8.1.2 | cdf:CD630_15350 | -
Beta-cystathionase | (2R)-2-azaniumyl-4-{[(2R)-2-azaniumyl-2-carboxylatoethyl]sulfanyl}butanoate + H2O => NH3 + Pyruvate + Homocysteine | cytosol | 4.4.1.8 | cdc:CD196_1806 or cdc:CD196_3217 or cdc:CD196_2330 or cdc:CD196_2537 or cdc:CD196_2817 or fpe:Ferpe_0257 or cdc:CD196_2575 | -
5-Methyltetrahydrofolate:L-homocysteine S-methyltransferase | Homocysteine + 5-Methyltetrahydrofolate <=> L-Methionine + Tetrahydrofolate | cytosol | 2.1.1.13 | cdc:CD196_3388 or eel:EUBELI_01383 | -
L-Methionine methanethiol-lyase (deaminating) | H2O + L-Methionine => 2-Oxobutyrate + MTTL + NH3 | cytosol | 4.4.1.11 | cbi:CLJ_B0032 or cdc:CD196_3369 or cdf:CD630_35770 | -
2-keto-4-methylthiobutyrate transamination | 4-methylthio 2-oxobutyrate + L-Glutamate <=> 2-Oxoglutarate + L-Methionine | cytosol | 2.6.1.5, 2.6.1.57 | cdc:CD196_2223 or mdv:C5Q96_00430 | -
L-Cysteate:2-oxoglutarate aminotransferase | L-Cysteate + 2-Oxoglutarate <=> 3-Sulfopyruvate + L-Glutamate | cytosol | 2.6.1.1 | pdc:CDIF630_03092 or cdf:CD630_01070 or cdf:CD630_13390 | -
3-Sulfino-L-Alanine:2-Oxoglutarate Aminotransferase | 2-Oxoglutarate + 3-Sulfinoalanine <=> 3-Sulfinopyruvate + L-Glutamate | cytosol | 2.6.1.1 | pdc:CDIF630_03092 or cdf:CD630_01070 or cdf:CD630_13390 | -
CGT | L-Glutamate + Mercaptopyruvate <=> 2-Oxoglutarate + L-Cysteine | cytosol | 2.6.1.1, 2.6.1.3 | pdc:CDIF630_03092 or cdf:CD630_01070 or cdf:CD630_13390 | -
L-Cysteine Hydrogen-Sulfide-Lyase (Deaminating; Pyruvate-Forming) | L-Cysteine + H2O => NH3 + Pyruvate + H2S + H+ | cytosol | 4.1.99.1, 4.4.1.1, 4.4.1.28 | cdc:CD196_1806 or cdc:CD196_3217 or cdc:CD196_2330 or cdc:CD196_2537 or cdc:CD196_2817 or fpe:Ferpe_0257 or mvu:Metvu_0638 or cdc:CD196_2575 | -
Cysteine Synthase | H2S + O-Acetyl-L-serine => Acetate + L-Cysteine | cytosol | 2.5.1.47, 2.5.1.65 | cdf:CD630_16650 or pfla:Pflav_073950 or cdf:CD630_15940 | -
O-Acetyl-L-Homoserine:Hydrogen Sulfide S-(3-Amino-3-Carboxypropyl)Transferase | H2S + O-Acetyl-L-homoserine => Acetate + Homocysteine | cytosol | 2.5.1.49, 4.2.99.10 | cdf:CD630_18250 | -
ADENOSYLHOMOCYSTEINASE-RXN | H2O + S-Adenosyl-homocysteine <=> Homocysteine + Adenosine | cytosol | 3.3.1.1 | prg:RB151_009590 | -
Methionine Adenosyltransferase | H2O + ATP + L-Methionine => Phosphate + PPi + S-Adenosyl-L-methionine + H+ | cytosol | 2.5.1.6 | cdf:CD630_01300 | -
DNA (cytosine-5-)-methyltransferase | DNA cytosine + S-Adenosyl-L-methionine <=> DNA 5-methylcytosine + S-Adenosyl-homocysteine + H+ | cytosol | 2.1.1.37 | ral:Rumal_2514 or kan:IMCC3317_00230 or aarg:Aargi30884_20100 or rto:RTO_14860 or erwi:GN242_04850 or blau:DQQ01_14690 or dsw:QR90_05065 or bgx:ESN35_06080 | -
S-Adenosyl-L-homocysteine homocysteinylribohydrolase | H2O + S-Adenosyl-homocysteine <=> S-Ribosylhomocysteine + Adenine | cytosol | 3.2.2.9 | cdc:CD196_2447 | -
5'-methylthioadenosine nucleosidase | 5-Methylthioadenosine + H2O <=> 5-Methylthio-D-ribose + Adenine | cytosol | 3.2.2.16, 3.2.2.9 | cdc:CD196_2447 | -
S-(5-deoxy-D-ribos-5-yl)-L-homocysteine homocysteine-lyase[(4S)-4,5-dihydroxypentan-2,3-dione-forming] | S-Ribosylhomocysteine => N-(3-Oxododecanoyl)homoserine lactone + Homocysteine | cytosol | 4.4.1.21 | cdf:CD630_35980 | -
Adenosylmethionine Decarboxylase | S-Adenosyl-L-methionine + H+ => CO2 + S-Adenosylmethioninamine | cytosol | 4.1.1.50 | cdf:CD630_08890 | -
Putrescine Aminopropyltransferase | S-Adenosylmethioninamine + Putrescine <=> Spermidine + H+ + 5-Methylthioadenosine | cytosol | 2.5.1.16 | cdf:CD630_08900 | -
S-Adenosylmethioninamine:Spermidine 3-Aminopropyltransferase | Spermine + H+ + 5-Methylthioadenosine <=> Spermidine + S-Adenosylmethioninamine | cytosol | 2.5.1.16, 2.5.1.22 | cdf:CD630_08900 | -
Homoserine O-Succinyltransferase | Succinyl-CoA + L-Homoserine => O-Succinyl-L-homoserine + CoA | cytosol | 2.3.1.46 | cdf:CD630_18260 | -
Acetyl-CoA:L-homoserine O-acetyltransferase | Acetyl-CoA + L-Homoserine => O-Acetyl-L-homoserine + CoA | cytosol | 2.3.1.31 | cdf:CD630_18260 | -
Serine Acetyltransferase | Acetyl-CoA + L-Serine <=> O-Acetyl-L-serine + CoA | cytosol | 2.3.1.30 | cdf:CD630_15950 or bsym:CIT39_05030 | -
L-Serine hydro-lyase (deaminating) | L-Serine <=> Dehydroalanine + H2O | cytosol | 4.3.1.17 | cdf:CD630_32220 | -
3-Mercaptolactate:NAD+ oxidoreductase | 3-Mercaptolactate + NAD <=> NADH + H+ + Mercaptopyruvate | cytosol | 1.1.1.27 | cdc:CD196_2027 | -
3-Sulfino-L-alanine 4-carboxy-lyase | 3-Sulfinoalanine + H+ <=> Sulfur dioxide + L-Alanine | cytosol | 4.1.1.12 | cdc:CD196_2360 | -

Genes: cdc:CD196_3388, eel:EUBELI_01383, ral:Rumal_2514, kan:IMCC3317_00230, aarg:Aargi30884_20100, rto:RTO_14860, erwi:GN242_04850, blau:DQQ01_14690, dsw:QR90_05065, bgx:ESN35_06080, cdc:CD196_1806, cdc:CD196_3217, cdc:CD196_2330, cdc:CD196_2537, cdc:CD196_2817, fpe:Ferpe_0257, mvu:Metvu_0638, cdc:CD196_2575, cbi:CLJ_B0032, cdc:CD196_3369, cdf:CD630_35770, cdc:CD196_2447, cdf:CD630_18260, cdf:CD630_15950, bsym:CIT39_05030, cdf:CD630_32220, prg:RB151_009590, cdc:CD196_2223, mdv:C5Q96_00430, cdf:CD630_15350, cdc:CD196_2027, cdc:CD196_2360, pdc:CDIF630_03092, cdf:CD630_01070, cdf:CD630_13390, cdf:CD630_01300, cdf:CD630_16650, pfla:Pflav_073950, cdf:CD630_15940, cdf:CD630_35980, cdf:CD630_18250, cdf:CD630_08900, cdf:CD630_08890

Subsystem: Cysteine and methionine metabolism